A KEGG organism pathway
Organism: Mucilaginibacter xinganensis (Prokaryotes > Bacteria > Bacteroidota > Mucilaginibacter) (part 4 of 7)
The steps and any description are KEGG's general ones. This genome's genes are matched to them by orthology.

Reaction sequence 59
4) New starting compound: L-Aspartate <=> beta-Alanine. L-Aspartate <=> beta-Alanine + CO2 (R00489, EC 4.1.1.11). Catalysed by aspartate 1-decarboxylase: MuYL_0254.
5) (R)-Pantoate + beta-Alanine <=> Pantothenate. ATP + (R)-Pantoate + beta-Alanine <=> AMP + Diphosphate + Pantothenate (R02473, EC 6.3.2.1). Catalysed by pantoate--beta-alanine ligase: MuYL_0772.

Reaction sequence 60 (genes listed for only part of it)
1) D-Galacturonate <=> D-Tagaturonate (R01983, EC 5.3.1.12). Catalysed by glucuronate isomerase: MuYL_2285.
2) D-Tagaturonate <=> D-Altronate. Reaction R02555. No gene is listed for this step.
3) D-Altronate <=> 2-Dehydro-3-deoxy-D-gluconate. D-Altronate <=> 2-Dehydro-3-deoxy-D-gluconate + H2O (R01540, EC 4.2.1.7). Catalysed by altronate hydrolase: MuYL_1138.
4) 2-Dehydro-3-deoxy-D-gluconate <=> 2-Dehydro-3-deoxy-6-phospho-D-gluconate. Reaction R01541 (MuYL_2286), as in step 4 of reaction sequence 57.
5) 2-Dehydro-3-deoxy-6-phospho-D-gluconate <=> Pyruvate + D-Glyceraldehyde 3-phosphate. Reaction R05605 (MuYL_2287), as in step 5 of reaction sequence 57.

Reaction sequence 61 (genes listed for only part of it)
1) GTP <=> (8S)-3',8-Cyclo-7,8-dihydroguanosine 5'-triphosphate. GTP + S-Adenosyl-L-methionine + Reduced acceptor <=> (8S)-3',8-Cyclo-7,8-dihydroguanosine 5'-triphosphate + 5'-Deoxyadenosine + L-Methionine + Acceptor (R09394, EC 4.1.99.22). Catalysed by GTP 3',8-cyclase: MuYL_3124.
2) (8S)-3',8-Cyclo-7,8-dihydroguanosine 5'-triphosphate <=> Precursor Z. (8S)-3',8-Cyclo-7,8-dihydroguanosine 5'-triphosphate + H2O <=> Precursor Z + Diphosphate (R11372, EC 4.6.1.17). Catalysed by cyclic pyranopterin monophosphate synthase: MuYL_3122.
3) Precursor Z <=> Molybdopterin. Precursor Z + 2 Thiocarboxy-[sulfur-carrier protein] <=> Molybdopterin + 2 Sulfur-carrier protein (R09395, EC 2.8.1.12). Catalysed by molybdopterin synthase catalytic subunit: MuYL_3119.
4) Molybdopterin <=> Adenylated molybdopterin. Reaction R09726. No gene is listed for this step.
5) Adenylated molybdopterin <=> Molybdoenzyme molybdenum cofactor. Adenylated molybdopterin + Molybdate <=> Molybdoenzyme molybdenum cofactor + AMP + H2O (R09735, EC 2.10.1.1). Catalysed by molybdopterin molybdotransferase: MuYL_3123.

Reaction sequence 62 (genes listed for only part of it)
1) D-Fructose 6-phosphate <=> D-Glucosamine 6-phosphate. L-Glutamine + D-Fructose 6-phosphate <=> L-Glutamate + D-Glucosamine 6-phosphate (R00768, EC 2.6.1.16). Catalysed by glutamine---fructose-6-phosphate transaminase (isomerizing): MuYL_0775, MuYL_2845.
2) D-Glucosamine 6-phosphate <=> alpha-D-Glucosamine 1-phosphate. Reaction R02060. No gene is listed for this step.
3) alpha-D-Glucosamine 1-phosphate <=> N-Acetyl-alpha-D-glucosamine 1-phosphate. Reaction R05332. No gene is listed for this step.
4) N-Acetyl-alpha-D-glucosamine 1-phosphate <=> UDP-N-acetyl-alpha-D-glucosamine. Reaction R00416. No gene is listed for this step.
5) UDP-N-acetyl-alpha-D-glucosamine <=> UDP-N-acetyl-3-(1-carboxyvinyl)-D-glucosamine. Phosphoenolpyruvate + UDP-N-acetyl-alpha-D-glucosamine <=> UDP-N-acetyl-3-(1-carboxyvinyl)-D-glucosamine + Orthophosphate (R00660, EC 2.5.1.7). Catalysed by UDP-N-acetylglucosamine 1-carboxyvinyltransferase: MuYL_1949.
6) UDP-N-acetyl-3-(1-carboxyvinyl)-D-glucosamine <=> UDP-N-acetylmuramate. UDP-N-acetylmuramate + NAD+ <=> UDP-N-acetyl-3-(1-carboxyvinyl)-D-glucosamine + NADH + H+ (R03191, EC 1.3.1.98). Catalysed by UDP-N-acetylmuramate dehydrogenase: MuYL_4791. Alternatively: UDP-N-acetylmuramate + NADP+ <=> UDP-N-acetyl-3-(1-carboxyvinyl)-D-glucosamine + NADPH + H+ (R03192, EC 1.3.1.98). Catalysed by UDP-N-acetylmuramate dehydrogenase: MuYL_4791.

Reaction sequence 63
1) Chorismate <=> Prephenate (R01715, EC 5.4.99.5). Catalysed by chorismate mutase: MuYL_3763; chorismate mutase: MuYL_2246.
2) Prephenate <=> Phenylpyruvate. Prephenate <=> Phenylpyruvate + H2O + CO2 (R01373, EC 4.2.1.51). Catalysed by prephenate dehydratase: MuYL_2247.
3) Phenylpyruvate <=> L-Phenylalanine. L-Phenylalanine + 2-Oxoglutarate <=> Phenylpyruvate + L-Glutamate (R00694, EC 2.6.1.1, 2.6.1.9). Catalysed by aspartate aminotransferase: MuYL_0520, MuYL_2402, MuYL_2548; histidinol-phosphate aminotransferase: MuYL_2659, MuYL_3364.

Reaction sequence 64 (genes listed for only part of it)
1) Phosphoenolpyruvate <=> (2R)-O-Phospho-3-sulfolactate. (2R)-O-Phospho-3-sulfolactate <=> Sulfite + Phosphoenolpyruvate (R07476, EC 4.4.1.19). Catalysed by phosphosulfolactate synthase: MuYL_0731.
2) (2R)-O-Phospho-3-sulfolactate <=> (2R)-3-Sulfolactate. (2R)-O-Phospho-3-sulfolactate + H2O <=> (2R)-3-Sulfolactate + Orthophosphate (R05789, EC 3.1.3.71). Catalysed by 2-phosphosulfolactate phosphatase: MuYL_1548.
3) (2R)-3-Sulfolactate <=> 3-Sulfopyruvate. (2R)-3-Sulfolactate + NAD+ <=> 3-Sulfopyruvate + NADH + H+ (R07136, EC 1.1.1.37). Catalysed by malate dehydrogenase: MuYL_3137.
4) 3-Sulfopyruvate <=> Sulfoacetaldehyde. Reaction R05774. No gene is listed for this step.
5) Sulfoacetaldehyde <=> Coenzyme M. Reaction R09153. No gene is listed for this step.

Reaction sequence 65 (genes listed for only part of it)
1) Sedoheptulose 7-phosphate <=> D-glycero-beta-D-manno-Heptose 7-phosphate (R05645, EC 5.3.1.28). Catalysed by D-sedoheptulose 7-phosphate isomerase: MuYL_1888.
2) D-glycero-beta-D-manno-Heptose 7-phosphate <=> D-glycero-beta-D-manno-Heptose 1,7-bisphosphate. Reaction R05646. No gene is listed for this step.
3) D-glycero-beta-D-manno-Heptose 1,7-bisphosphate <=> D-glycero-beta-D-manno-Heptose 1-phosphate. D-glycero-beta-D-manno-Heptose 1,7-bisphosphate + H2O <=> D-glycero-beta-D-manno-Heptose 1-phosphate + Orthophosphate (R05647, EC 3.1.3.82). Catalysed by D-glycero-D-manno-heptose 1,7-bisphosphate phosphatase: MuYL_2664.
4) D-glycero-beta-D-manno-Heptose 1-phosphate <=> ADP-D-glycero-beta-D-manno-heptose. ATP + D-glycero-beta-D-manno-Heptose 1-phosphate <=> Diphosphate + ADP-D-glycero-beta-D-manno-heptose (R05644, EC 2.7.7.70). Catalysed by D-glycero-beta-D-manno-heptose 1-phosphate adenylyltransferase: MuYL_1887.
5) ADP-D-glycero-beta-D-manno-heptose <=> ADP-L-glycero-beta-D-manno-heptose. Reaction R05176. No gene is listed for this step.

Reaction sequence 66 (genes listed for only part of it)
1) Tetrahydrofolate <=> 5,10-Methylenetetrahydrofolate. 5,10-Methylenetetrahydrofolate + Glycine + H2O <=> Tetrahydrofolate + L-Serine (R00945, EC 2.1.2.1). Catalysed by glycine hydroxymethyltransferase: MuYL_4168.
2) 5,10-Methylenetetrahydrofolate <=> 5,10-Methenyltetrahydrofolate. 5,10-Methylenetetrahydrofolate + NADP+ <=> 5,10-Methenyltetrahydrofolate + NADPH (R01220, EC 1.5.1.5). Catalysed by methylenetetrahydrofolate dehydrogenase (NADP+) / methenyltetrahydrofolate cyclohydrolase: MuYL_2934.
3) 5,10-Methenyltetrahydrofolate <=> 10-Formyltetrahydrofolate. 5,10-Methenyltetrahydrofolate + H2O <=> 10-Formyltetrahydrofolate + H+ (R01655, EC 3.5.4.9). Catalysed by methylenetetrahydrofolate dehydrogenase (NADP+) / methenyltetrahydrofolate cyclohydrolase: MuYL_2934.
4) 10-Formyltetrahydrofolate <=> Tetrahydrofolate. Reaction R00943. No gene is listed for this step.

Reaction sequence 67 (genes listed for only part of it)
1) Palmitoyl-CoA <=> 3-Dehydrosphinganine. Palmitoyl-CoA + L-Serine <=> 3-Dehydrosphinganine + CoA + CO2 (R01281, EC 2.3.1.50). Catalysed by serine palmitoyltransferase: MuYL_2038.
2) 3-Dehydrosphinganine <=> Sphinganine. Sphinganine + NADP+ <=> 3-Dehydrosphinganine + NADPH + H+ (R02978, EC 1.1.1.102). Catalysed by 3-dehydrosphinganine reductase: MuYL_0130.
3) Sphinganine <=> Dihydroceramide. Reaction R06517. No gene is listed for this step.
4) Dihydroceramide <=> N-Acylsphingosine. Dihydroceramide + 2 Ferrocytochrome b5 + Oxygen + 2 H+ <=> N-Acylsphingosine + 2 Ferricytochrome b5 + 2 H2O (R06519, EC 1.14.19.17). Catalysed by sphingolipid 4-desaturase/C4-monooxygenase: MuYL_1054.
5) N-Acylsphingosine <=> Sphingosine. Reaction R01494. No gene is listed for this step.

Reaction sequence 68
1) Phosphoenolpyruvate <=> Oxaloacetate. Reaction R00345 (MuYL_2823), as in step 3 of reaction sequence 47.
2) Oxaloacetate <=> L-Aspartate. L-Aspartate + 2-Oxoglutarate <=> Oxaloacetate + L-Glutamate (R00355, EC 2.6.1.1). Catalysed by aspartate aminotransferase: MuYL_0520, MuYL_2402, MuYL_2548.
3) L-Aspartate <=> Oxaloacetate. Reaction R00355 (MuYL_0520, MuYL_2402, MuYL_2548), as in step 2 of reaction sequence 68.
4) Oxaloacetate <=> Phosphoenolpyruvate. ATP + Oxaloacetate <=> ADP + Phosphoenolpyruvate + CO2 (R00341, EC 4.1.1.49). Catalysed by phosphoenolpyruvate carboxykinase (ATP): MuYL_4225.

Reaction sequence 69
1) Propanoyl-CoA <=> (S)-Methylmalonyl-CoA. ATP + Propanoyl-CoA + HCO3- <=> ADP + Orthophosphate + (S)-Methylmalonyl-CoA (R01859, EC 6.4.1.3). Catalysed by propionyl-CoA carboxylase beta subunit: MuYL_1044.
2) (S)-Methylmalonyl-CoA <=> (R)-Methylmalonyl-CoA. (R)-Methylmalonyl-CoA <=> (S)-Methylmalonyl-CoA (R02765, EC 5.1.99.1). Catalysed by methylmalonyl-CoA/ethylmalonyl-CoA epimerase: MuYL_3427.
3) (R)-Methylmalonyl-CoA <=> Succinyl-CoA (R00833, EC 5.4.99.2). Catalysed by methylmalonyl-CoA mutase, N-terminal domain: MuYL_4944; methylmalonyl-CoA mutase, C-terminal domain: MuYL_0593.

Reaction sequence 70 (genes listed for only part of it)
1) D-Galactose <=> alpha-D-Galactose (R10619, EC 5.1.3.3). Catalysed by aldose 1-epimerase: MuYL_3127.
2) alpha-D-Galactose <=> alpha-D-Galactose 1-phosphate. ATP + alpha-D-Galactose <=> ADP + alpha-D-Galactose 1-phosphate (R01092, EC 2.7.1.6). Catalysed by galactokinase: MuYL_3188.
3) alpha-D-Galactose 1-phosphate + UDP-glucose <=> UDP-alpha-D-galactose + D-Glucose 1-phosphate. Reaction R00955. No gene is listed for this step.
4) UDP-alpha-D-galactose <=> UDP-glucose. UDP-glucose <=> UDP-alpha-D-galactose (R00291, EC 5.1.3.2). Catalysed by UDP-glucose 4-epimerase: MuYL_0230, MuYL_3244.

Reaction sequence 71 (genes listed for only part of it)
1) Hydroxyproline <=> cis-4-Hydroxy-D-proline (R03296, EC 5.1.1.8). Catalysed by 4-hydroxyproline epimerase: MuYL_0981.
2) cis-4-Hydroxy-D-proline <=> 1-Pyrroline-4-hydroxy-2-carboxylate. Reaction R11428. No gene is listed for this step.
3) 1-Pyrroline-4-hydroxy-2-carboxylate <=> 2,5-Dioxopentanoate. 1-Pyrroline-4-hydroxy-2-carboxylate + H2O <=> 2,5-Dioxopentanoate + Ammonia (R02280, EC 3.5.4.22). Catalysed by 1-pyrroline-4-hydroxy-2-carboxylate deaminase: MuYL_0983.
4) 2,5-Dioxopentanoate <=> 2-Oxoglutarate. 2,5-Dioxopentanoate + NADP+ + H2O <=> 2-Oxoglutarate + NADPH + H+ (R00264, EC 1.2.1.26). Catalysed by 2,5-dioxopentanoate dehydrogenase: MuYL_0982.

Reaction sequence 72 (genes listed for only part of it)
1) 3-Phospho-D-glycerate <=> 3-Phosphonooxypyruvate. 3-Phospho-D-glycerate + NAD+ <=> 3-Phosphonooxypyruvate + NADH + H+ (R01513, EC 1.1.1.95). Catalysed by D-3-phosphoglycerate dehydrogenase / 2-oxoglutarate reductase: MuYL_0771, MuYL_0868, MuYL_2092.
2) 3-Phosphonooxypyruvate <=> O-Phospho-L-serine. O-Phospho-L-serine + 2-Oxoglutarate <=> 3-Phosphonooxypyruvate + L-Glutamate (R04173, EC 2.6.1.52). Catalysed by phosphoserine aminotransferase: MuYL_2091.
3) O-Phospho-L-serine <=> L-Serine. Reaction R00582. No gene is listed for this step.

Reaction sequence 73
1) Starch <=> D-Glucose 1-phosphate. Starch + Orthophosphate <=> Amylose + D-Glucose 1-phosphate (R02111, EC 2.4.1.1). Catalysed by glycogen phosphorylase: MuYL_3674.
2) D-Glucose 1-phosphate <=> D-Glucose 6-phosphate (R08639, EC 5.4.2.2). Catalysed by phosphoglucomutase: MuYL_1484.

Reaction sequence 74 (genes listed for only part of it)
1) Sedoheptulose 7-phosphate <=> D-glycero-alpha-D-manno-Heptose 7-phosphate (R09769, EC 5.3.1.28). Catalysed by D-sedoheptulose 7-phosphate isomerase: MuYL_1888.
2) D-glycero-alpha-D-manno-Heptose 7-phosphate <=> D-glycero-alpha-D-manno-Heptose 1,7-bisphosphate. Reaction R09770. No gene is listed for this step.
3) D-glycero-alpha-D-manno-Heptose 1,7-bisphosphate <=> D-glycero-alpha-D-manno-Heptose 1-phosphate. D-glycero-alpha-D-manno-Heptose 1,7-bisphosphate + H2O <=> D-glycero-alpha-D-manno-Heptose 1-phosphate + Orthophosphate (R09771, EC 3.1.3.83). Catalysed by D-glycero-D-manno-heptose 1,7-bisphosphate phosphatase: MuYL_2664.
4) D-glycero-alpha-D-manno-Heptose 1-phosphate <=> GDP-D-glycero-alpha-D-manno-heptose. Reaction R09772. No gene is listed for this step.

Reaction sequence 75 (genes listed for only part of it)
1) UDP-N-acetyl-alpha-D-glucosamine <=> UDP-N-acetyl-2-amino-2-deoxy-D-glucuronate. UDP-N-acetyl-alpha-D-glucosamine + 2 NAD+ + H2O <=> UDP-N-acetyl-2-amino-2-deoxy-D-glucuronate + 2 NADH + 2 H+ (R00421, EC 1.1.1.136). Catalysed by UDP-N-acetyl-D-glucosamine/UDP-N-acetyl-D-galactosamine dehydrogenase: MuYL_2850, MuYL_3261.
2) UDP-N-acetyl-2-amino-2-deoxy-D-glucuronate <=> UDP-N-acetyl-D-galactosaminuronic acid. Reaction R08706. No gene is listed for this step.
3) From the substrate of step 1: UDP-N-acetyl-alpha-D-glucosamine <=> UDP-N-acetyl-D-galactosamine. Reaction R00418. No gene is listed for this step.
4) UDP-N-acetyl-D-galactosamine <=> UDP-N-acetyl-D-galactosaminuronic acid. UDP-N-acetyl-D-galactosamine + 2 NAD+ + H2O <=> UDP-N-acetyl-D-galactosaminuronic acid + 2 NADH + 2 H+ (R06894, EC 1.1.1.-). Catalysed by UDP-N-acetyl-D-glucosamine/UDP-N-acetyl-D-galactosamine dehydrogenase: MuYL_2850, MuYL_3261.

Reaction sequence 76 (genes listed for only part of it)
1) Lycopene <=> gamma-Carotene. Reaction R05341. No gene is listed for this step.
2) gamma-Carotene <=> beta-Carotene. Reaction R03824. No gene is listed for this step.
3) beta-Carotene => beta-Cryptoxanthin. beta-Carotene + 2 Reduced ferredoxin + H+ + Oxygen <=> beta-Cryptoxanthin + 2 Oxidized ferredoxin + H2O (R07558, EC 1.14.15.24). Catalysed by beta-carotene 3-hydroxylase: MuYL_4807.
4) beta-Cryptoxanthin => Zeaxanthin. beta-Cryptoxanthin + 2 Reduced ferredoxin + H+ + Oxygen <=> Zeaxanthin + 2 Oxidized ferredoxin + H2O (R07559, EC 1.14.15.24). Catalysed by beta-carotene 3-hydroxylase: MuYL_4807.

Further reactions
  (S)-3-Hydroxyhexadecanoyl-CoA <=> 3-Oxopalmitoyl-CoA. (S)-3-Hydroxyhexadecanoyl-CoA + NAD+ <=> 3-Oxopalmitoyl-CoA + NADH + H+ (R04737, EC 1.1.1.35). Catalysed by 3-hydroxyacyl-CoA dehydrogenase: MuYL_4855.
  3-Oxopalmitoyl-CoA <=> Tetradecanoyl-CoA + Acetyl-CoA. Tetradecanoyl-CoA + Acetyl-CoA <=> CoA + 3-Oxopalmitoyl-CoA (R03991, EC 2.3.1.16). Catalysed by acetyl-CoA acyltransferase: MuYL_4854.
  (S)-3-Hydroxytetradecanoyl-CoA <=> 3-Oxotetradecanoyl-CoA. (S)-3-Hydroxytetradecanoyl-CoA + NAD+ <=> 3-Oxotetradecanoyl-CoA + NADH (R04739, EC 1.1.1.35). Catalysed by 3-hydroxyacyl-CoA dehydrogenase: MuYL_4855.
  3-Oxotetradecanoyl-CoA <=> Lauroyl-CoA + Acetyl-CoA. Lauroyl-CoA + Acetyl-CoA <=> CoA + 3-Oxotetradecanoyl-CoA (R03858, EC 2.3.1.16). Catalysed by acetyl-CoA acyltransferase: MuYL_4854.
  (S)-3-Hydroxydodecanoyl-CoA <=> 3-Oxododecanoyl-CoA. (S)-3-Hydroxydodecanoyl-CoA + NAD+ <=> 3-Oxododecanoyl-CoA + NADH + H+ (R04741, EC 1.1.1.35). Catalysed by 3-hydroxyacyl-CoA dehydrogenase: MuYL_4855.
  3-Oxododecanoyl-CoA <=> Decanoyl-CoA + Acetyl-CoA. Decanoyl-CoA + Acetyl-CoA <=> CoA + 3-Oxododecanoyl-CoA (R04742, EC 2.3.1.16). Catalysed by acetyl-CoA acyltransferase: MuYL_4854.
  (S)-Hydroxydecanoyl-CoA <=> 3-Oxodecanoyl-CoA. (S)-Hydroxydecanoyl-CoA + NAD+ <=> 3-Oxodecanoyl-CoA + NADH + H+ (R04743, EC 1.1.1.35). Catalysed by 3-hydroxyacyl-CoA dehydrogenase: MuYL_4855.
  3-Oxodecanoyl-CoA <=> Octanoyl-CoA + Acetyl-CoA. Octanoyl-CoA + Acetyl-CoA <=> CoA + 3-Oxodecanoyl-CoA (R03778, EC 2.3.1.16). Catalysed by acetyl-CoA acyltransferase: MuYL_4854.
  (S)-3-Hydroxyoctanoyl-CoA <=> 3-Oxooctanoyl-CoA. (S)-3-Hydroxyoctanoyl-CoA + NAD+ <=> 3-Oxooctanoyl-CoA + NADH + H+ (R04745, EC 1.1.1.35). Catalysed by 3-hydroxyacyl-CoA dehydrogenase: MuYL_4855.
  3-Oxooctanoyl-CoA <=> Hexanoyl-CoA + Acetyl-CoA. Hexanoyl-CoA + Acetyl-CoA <=> CoA + 3-Oxooctanoyl-CoA (R04747, EC 2.3.1.16). Catalysed by acetyl-CoA acyltransferase: MuYL_4854.
  (S)-Hydroxyhexanoyl-CoA <=> 3-Oxohexanoyl-CoA. (S)-Hydroxyhexanoyl-CoA + NAD+ <=> 3-Oxohexanoyl-CoA + NADH + H+ (R04748, EC 1.1.1.35). Catalysed by 3-hydroxyacyl-CoA dehydrogenase: MuYL_4855.
  3-Oxohexanoyl-CoA <=> Butanoyl-CoA + Acetyl-CoA. Acetyl-CoA + Butanoyl-CoA <=> CoA + 3-Oxohexanoyl-CoA (R01177, EC 2.3.1.16, 2.3.1.9). Catalysed by acetyl-CoA C-acetyltransferase: MuYL_2675; acetyl-CoA acyltransferase: MuYL_4854.
  Crotonoyl-CoA <=> (S)-3-Hydroxybutanoyl-CoA. (S)-3-Hydroxybutanoyl-CoA <=> Crotonoyl-CoA + H2O (R03026, EC 4.2.1.150). Catalysed by short-chain-enoyl-CoA hydratase: MuYL_0592.
  (S)-3-Hydroxybutanoyl-CoA <=> Acetoacetyl-CoA. (S)-3-Hydroxybutanoyl-CoA + NAD+ <=> Acetoacetyl-CoA + NADH + H+ (R01975, EC 1.1.1.35). Catalysed by 3-hydroxyacyl-CoA dehydrogenase: MuYL_4855.
  Acetoacetyl-CoA <=> Acetyl-CoA. 2 Acetyl-CoA <=> CoA + Acetoacetyl-CoA (R00238, EC 2.3.1.16, 2.3.1.9). Catalysed by acetyl-CoA C-acetyltransferase: MuYL_2675; acetyl-CoA acyltransferase: MuYL_4854.
  Delta7-Avenasterol <=> 5-Dehydroavenasterol. Delta7-Avenasterol + 2 Ferrocytochrome b5 + Oxygen + 2 H+ <=> 5-Dehydroavenasterol + 2 Ferricytochrome b5 + 2 H2O (R07486, EC 1.14.19.20). Catalysed by Delta7-sterol 5-desaturase: MuYL_4794.
  Episterol <=> 5-Dehydroepisterol. Episterol + 2 Ferrocytochrome b5 + Oxygen + 2 H+ <=> 5-Dehydroepisterol + 2 Ferricytochrome b5 + 2 H2O (R07491, EC 1.14.19.20). Catalysed by Delta7-sterol 5-desaturase: MuYL_4794.
  3-Oxopropanoate <=> 3-Hydroxypropanoate. 3-Hydroxypropanoate + NADP+ <=> 3-Oxopropanoate + NADPH + H+ (R09289, EC 1.1.1.-). Catalysed by 3-hydroxy acid dehydrogenase / malonic semialdehyde reductase: MuYL_1376.
  Lathosterol <=> 7-Dehydrocholesterol. Lathosterol + 2 Ferrocytochrome b5 + Oxygen + 2 H+ <=> 7-Dehydrocholesterol + 2 Ferricytochrome b5 + 2 H2O (R07215, EC 1.14.19.20). Catalysed by Delta7-sterol 5-desaturase: MuYL_4794.
  Catechol <=> 2-Hydroxymuconate semialdehyde. Catechol + Oxygen <=> 2-Hydroxymuconate semialdehyde (R00816, EC 1.13.11.2). Catalysed by catechol 2,3-dioxygenase: MuYL_1370.
  4-Methylcatechol <=> 2-Hydroxy-5-methyl-cis,cis-muconic semialdehyde. 4-Methylcatechol + Oxygen <=> 2-Hydroxy-5-methyl-cis,cis-muconic semialdehyde (R05295, EC 1.13.11.2). Catalysed by catechol 2,3-dioxygenase: MuYL_1370.
  3-Oxo-OPC8-CoA <=> OPC6-CoA. OPC6-CoA + Acetyl-CoA <=> CoA + 3-Oxo-OPC8-CoA (R07891, EC 2.3.1.16). Catalysed by acetyl-CoA acyltransferase: MuYL_4854.
  3-Oxo-OPC6-CoA <=> OPC4-CoA. OPC4-CoA + Acetyl-CoA <=> CoA + 3-Oxo-OPC6-CoA (R07895, EC 2.3.1.16). Catalysed by acetyl-CoA acyltransferase: MuYL_4854.
  3-Oxo-OPC4-CoA <=> (+)-7-Isojasmonic acid CoA. (+)-7-Isojasmonic acid CoA + Acetyl-CoA <=> CoA + 3-Oxo-OPC4-CoA (R07899, EC 2.3.1.16). Catalysed by acetyl-CoA acyltransferase: MuYL_4854.
  (2S)-Ethylmalonyl-CoA <=> (2R)-Ethylmalonyl-CoA (R09979, EC 5.1.99.1). Catalysed by methylmalonyl-CoA/ethylmalonyl-CoA epimerase: MuYL_3427.
  2-Oxoglutarate <=> L-Glutamate. L-Glutamate + NADP+ + H2O <=> 2-Oxoglutarate + Ammonia + NADPH + H+ (R00248, EC 1.4.1.13, 1.4.1.3). Catalysed by glutamate dehydrogenase (NAD(P)+): MuYL_3472; glutamate synthase (NADPH) large chain: MuYL_2337; glutamate synthase (NADPH) small chain: MuYL_2336.
  D-Erythrose 4-phosphate + Glycerone phosphate <=> Sedoheptulose 1,7-bisphosphate. Sedoheptulose 1,7-bisphosphate <=> Glycerone phosphate + D-Erythrose 4-phosphate (R01829, EC 4.1.2.13). Catalysed by fructose-bisphosphate aldolase, class I: MuYL_1147; fructose-bisphosphate aldolase, class II: MuYL_1859.
  Uroporphyrinogen III <=> Precorrin 2. 2 S-Adenosyl-L-methionine + Uroporphyrinogen III <=> 2 S-Adenosyl-L-homocysteine + Precorrin 2 (R03194, EC 2.1.1.107). Catalysed by uroporphyrin-III C-methyltransferase: MuYL_2614.
  trans-Anhydromevalonate 5-phosphate <=> Isopentenyl phosphate. trans-Anhydromevalonate 5-phosphate <=> Isopentenyl phosphate + CO2 (R12895, EC 4.1.1.126). Catalysed by flavin prenyltransferase: MuYL_2217.
  5-Oxopentanoate <=> Glutarate. 5-Oxopentanoate + NAD+ + H2O <=> Glutarate + NADH + H+ (R02401, EC 1.2.1.20). Catalysed by succinate-semialdehyde dehydrogenase / glutarate-semialdehyde dehydrogenase: MuYL_2111.
  Glutaryl-CoA <=> Crotonoyl-CoA. Glutaryl-CoA + Electron-transferring flavoprotein <=> Crotonoyl-CoA + Reduced electron-transferring flavoprotein + CO2 (R02488, EC 1.3.8.6). Catalysed by glutaryl-CoA dehydrogenase: MuYL_2208.
  L-2-Aminoadipate 6-semialdehyde <=> L-2-Aminoadipate (R13037). Catalysed by L-aminoadipate-semialdehyde dehydrogenase: MuYL_0729.
  2-Phosphoglycolate <=> Glycolate. 2-Phosphoglycolate + H2O <=> Glycolate + Orthophosphate (R01334, EC 3.1.3.18). Catalysed by phosphoglycolate phosphatase: MuYL_3729, MuYL_3757.
  4-Amino-5-hydroxymethyl-2-methylpyrimidine diphosphate + 2-(2-Carboxy-4-methylthiazol-5-yl)ethyl phosphate <=> Thiamin monophosphate. 4-Amino-5-hydroxymethyl-2-methylpyrimidine diphosphate + 2-(2-Carboxy-4-methylthiazol-5-yl)ethyl phosphate <=> Thiamin monophosphate + Diphosphate + CO2 (R10712, EC 2.5.1.3). Catalysed by thiamine-phosphate pyrophosphorylase: MuYL_0686.
  Thiamin monophosphate <=> Thiamin diphosphate. ATP + Thiamin monophosphate <=> ADP + Thiamin diphosphate (R00617, EC 2.7.4.16). Catalysed by thiamine-monophosphate kinase: MuYL_0418.
  Demethylmenaquinol <=> Menaquinol. Demethylmenaquinol + S-Adenosyl-L-methionine <=> Menaquinol + S-Adenosyl-L-homocysteine (R09736, EC 2.1.1.163). Catalysed by demethylmenaquinone methyltransferase / 2-methoxy-6-polyprenyl-1,4-benzoquinol methylase: MuYL_1374.
  4-Hydroxybenzoate + all-trans-Polyprenyl diphosphate <=> 4-Hydroxy-3-polyprenylbenzoate. all-trans-Polyprenyl diphosphate + 4-Hydroxybenzoate <=> 4-Hydroxy-3-polyprenylbenzoate + Diphosphate (R05000, EC 2.5.1.39). Catalysed by 4-hydroxybenzoate polyprenyltransferase: MuYL_1321.
  4-Hydroxy-3-polyprenylbenzoate <=> 2-Polyprenylphenol. 2-Polyprenylphenol + CO2 <=> 4-Hydroxy-3-polyprenylbenzoate (R04985, EC 4.1.1.98). Catalysed by 4-hydroxy-3-polyprenylbenzoate decarboxylase: MuYL_3976; flavin prenyltransferase: MuYL_2217.
  2-Methoxy-6-all-trans-polyprenyl-1,4-benzoquinol <=> 5-Methoxy-2-methyl-3-(all-trans-polyprenyl)benzene-1,4-diol. S-Adenosyl-L-methionine + 2-Methoxy-6-all-trans-polyprenyl-1,4-benzoquinol <=> S-Adenosyl-L-homocysteine + 5-Methoxy-2-methyl-3-(all-trans-polyprenyl)benzene-1,4-diol (R09737, EC 2.1.1.201). Catalysed by demethylmenaquinone methyltransferase / 2-methoxy-6-polyprenyl-1,4-benzoquinol methylase: MuYL_1374.
  beta-D-Glucuronoside <=> D-Glucuronate. H2O + beta-D-Glucuronoside <=> D-Glucuronate + Alcohol (R01478, EC 3.2.1.31). Catalysed by beta-glucuronidase: MuYL_1639.
  D-Xylulose <=> D-Xylulose 5-phosphate. ATP + D-Xylulose <=> ADP + D-Xylulose 5-phosphate (R01639, EC 2.7.1.17). Catalysed by xylulokinase: MuYL_3340.
  Cob(II)yrinate a,c diamide <=> Adenosyl cobyrinate a,c diamide. 2 ATP + 2 Cob(II)yrinate a,c diamide + [Reduced NADPH---hemoprotein reductase] <=> 2 Triphosphate + 2 Adenosyl cobyrinate a,c diamide + [Oxidized NADPH---hemoprotein reductase] (R12184, EC 2.5.1.17). Catalysed by cob(I)alamin adenosyltransferase: MuYL_1918.
  (GlcA)2 (GlcN)1 (GlcNAc)1 (S)2 <=> (GlcA)2 (GlcNAc)2 (S)2. Acetyl-CoA + G13037 <=> CoA + G13038 (R07815, EC 2.3.1.78). Catalysed by heparan-alpha-glucosaminide N-acetyltransferase: MuYL_1689.
  (GlcA)2 (GlcNAc)2 (S)2 <=> (GlcA)2 (GlcNAc)1 (S)2. G13038 + H2O <=> G13039 + N-Acetyl-D-glucosamine (R07816, EC 3.2.1.50). Catalysed by alpha-N-acetylglucosaminidase: MuYL_3985, MuYL_4485.
  (GlcA)2 (GlcNAc)1 (S)1 <=> (GlcA)1 (GlcNAc)1 (S)1. G13040 + H2O <=> G09660 + D-Glucuronate (R07818, EC 3.2.1.31). Catalysed by beta-glucuronidase: MuYL_1639.
  Phenylacetic acid <=> Phenylacetyl-CoA. ATP + Phenylacetic acid + CoA <=> AMP + Diphosphate + Phenylacetyl-CoA (R02539, EC 6.2.1.30). Catalysed by phenylacetate-CoA ligase: MuYL_3371.
  (3S)-3-Hydroxyadipyl-CoA <=> 3-Oxoadipyl-CoA. (3S)-3-Hydroxyadipyl-CoA + NAD+ <=> 3-Oxoadipyl-CoA + NADH + H+ (R06941, EC 1.1.1.157). Catalysed by 3-hydroxybutyryl-CoA dehydrogenase: MuYL_2831.
  3-Oxoadipyl-CoA <=> Succinyl-CoA. Succinyl-CoA + Acetyl-CoA <=> CoA + 3-Oxoadipyl-CoA (R00829, EC 2.3.1.16). Catalysed by acetyl-CoA acyltransferase: MuYL_4854.
  Coproporphyrin III <=> Fe-coproporphyrin III. Fe-coproporphyrin III + 2 H+ <=> Coproporphyrin III + Fe2+ (R11329, EC 4.99.1.9). Catalysed by protoporphyrin/coproporphyrin ferrochelatase: MuYL_0239.
  (Z)-But-2-ene-1,2,3-tricarboxylate <=> (2S,3R)-3-Hydroxybutane-1,2,3-tricarboxylate. (2S,3R)-3-Hydroxybutane-1,2,3-tricarboxylate <=> (Z)-But-2-ene-1,2,3-tricarboxylate + H2O (R04425, EC 4.2.1.99). Catalysed by aconitate hydratase A / 2-methylisocitrate dehydratase: MuYL_1015.
  L-Leucine <=> 4-Methyl-2-oxopentanoate. L-Leucine + 2-Oxoglutarate <=> 4-Methyl-2-oxopentanoate + L-Glutamate (R01090, EC 2.6.1.42). Catalysed by branched-chain amino acid aminotransferase: MuYL_0862, MuYL_1437, MuYL_1616.
  4-Methyl-2-oxopentanoate + Thiamin diphosphate <=> 3-Methyl-1-hydroxybutyl-ThPP + CO2 (R07601, EC 1.2.4.4). Catalysed by 2-oxoisovalerate dehydrogenase E1 component: MuYL_0745.
  3-Methyl-1-hydroxybutyl-ThPP + Enzyme N6-(lipoyl)lysine <=> [Dihydrolipoyllysine-residue (2-methylpropanoyl)transferase] S-(3-methylbutanoyl)dihydrolipoyllysine + Thiamin diphosphate (R07602, EC 1.2.4.4). Catalysed by 2-oxoisovalerate dehydrogenase E1 component: MuYL_0745.
  3-Methylcrotonyl-CoA <=> 3-Methylglutaconyl-CoA. ATP + 3-Methylcrotonyl-CoA + HCO3- <=> ADP + Orthophosphate + 3-Methylglutaconyl-CoA (R04138, EC 6.4.1.4). Catalysed by 3-methylcrotonyl-CoA carboxylase beta subunit: MuYL_2584.
  (S)-3-Hydroxy-3-methylglutaryl-CoA <=> Acetoacetate. (S)-3-Hydroxy-3-methylglutaryl-CoA <=> Acetyl-CoA + Acetoacetate (R01360, EC 4.1.3.4). Catalysed by hydroxymethylglutaryl-CoA lyase: MuYL_1863.
  Coenzyme M 7-mercaptoheptanoylthreonine-phosphate heterodisulfide <=> Coenzyme B + Coenzyme M. Coenzyme M 7-mercaptoheptanoylthreonine-phosphate heterodisulfide + Dihydromethanophenazine <=> Coenzyme B + Coenzyme M + Methanophenazine (R04540, EC 1.8.98.1). Catalysed by heterodisulfide reductase subunit D: MuYL_1450.
  Anthraniloyl-CoA <=> 2-Methylquinolin-4-ol. Anthraniloyl-CoA + 2 Malonyl-CoA <=> 2-Methylquinolin-4-ol + 3 CO2 + 3 CoA (R12049, EC 2.3.1.-). Catalysed by acyl carrier protein: MuYL_2703.
  Indoleglycerol phosphate <=> Indole. Indoleglycerol phosphate <=> Indole + D-Glyceraldehyde 3-phosphate (R02340, EC 4.2.1.20). Catalysed by tryptophan synthase alpha chain: MuYL_3101; tryptophan synthase beta chain: MuYL_3100.
  Acetate <=> Acetyl-CoA. ATP + Acetate + CoA <=> AMP + Diphosphate + Acetyl-CoA (R00235, EC 6.2.1.1). Catalysed by acetyl-CoA synthetase: MuYL_4544.
  L-Gulonate <=> L-Gulono-1,4-lactone. L-Gulono-1,4-lactone + H2O <=> L-Gulonate (R02933, EC 3.1.1.17). Catalysed by gluconolactonase: MuYL_2815.
  5,10-Methylenetetrahydrofolate <=> 5-Methyltetrahydrofolate. 5-Methyltetrahydrofolate + NAD+ <=> 5,10-Methylenetetrahydrofolate + NADH + H+ (R07168, EC 1.5.1.54). Catalysed by methylenetetrahydrofolate reductase (NADH): MuYL_3616.
  2-Oxo-3-hydroxy-4-phosphobutanoate <=> O-Phospho-4-hydroxy-L-threonine. O-Phospho-4-hydroxy-L-threonine + 2-Oxoglutarate <=> 2-Oxo-3-hydroxy-4-phosphobutanoate + L-Glutamate (R05085, EC 2.6.1.52). Catalysed by phosphoserine aminotransferase: MuYL_2091.
  3-Amino-2-oxopropyl phosphate <=> Pyridoxine phosphate. 3-Amino-2-oxopropyl phosphate + 1-Deoxy-D-xylulose 5-phosphate <=> Pyridoxine phosphate + Orthophosphate + 2 H2O (R05838, EC 2.6.99.2). Catalysed by pyridoxine 5-phosphate synthase: MuYL_4279.
  Pyridoxine phosphate <=> Pyridoxal phosphate. Pyridoxine phosphate + Oxygen <=> Hydrogen peroxide + Pyridoxal phosphate (R00278, EC 1.4.3.5). Catalysed by pyridoxamine 5'-phosphate oxidase: MuYL_3402.
  Thiamin monophosphate <=> Thiamine. Thiamin monophosphate + H2O <=> Thiamine + Orthophosphate (R02135, EC 3.1.3.100). Catalysed by ribosome biogenesis GTPase / thiamine phosphate phosphatase: MuYL_1544.
  L-Tryptophan <=> Tryptamine. L-Tryptophan <=> Tryptamine + CO2 (R00685, EC 4.1.1.105, 4.1.1.28). Catalysed by aromatic-L-amino-acid/L-tryptophan decarboxylase: MuYL_2297.
  L-Threonine <=> 2-Oxobutanoate. L-Threonine <=> 2-Oxobutanoate + Ammonia (R00996, EC 4.3.1.19). Catalysed by threonine dehydratase: MuYL_0829.
  (Gal)1 (GlcNAc)2 (S)1 <=> (Gal)1 (GlcNAc)1 (S)1. G13074 + H2O <=> G01391 + N-Acetyl-D-glucosamine (R07809, EC 3.2.1.52). Catalysed by hexosaminidase: MuYL_0548, MuYL_1188, MuYL_1204, MuYL_2590, MuYL_3512, MuYL_4085, MuYL_4565.
  (Gal)1 (GlcNAc)2 (S)2 <=> (Gal)1 (GlcNAc)1 (S)1. G13073 + H2O <=> G01391 + N-Acetyl-D-glucosamine 6-sulfate (R07810, EC 3.2.1.52). Catalysed by hexosaminidase: MuYL_0548, MuYL_1188, MuYL_1204, MuYL_2590, MuYL_3512, MuYL_4085, MuYL_4565.
  L-Cystathionine <=> L-Cysteine. L-Cystathionine + H2O <=> L-Cysteine + Ammonia + 2-Oxobutanoate (R01001, EC 4.4.1.1). Catalysed by cystathionine gamma-lyase: MuYL_2164.
  7,8-Dihydroneopterin 3'-triphosphate <=> 6-Pyruvoyltetrahydropterin. 7,8-Dihydroneopterin 3'-triphosphate <=> 6-Pyruvoyltetrahydropterin + Triphosphate (R04286, EC 4.2.3.12). Catalysed by 6-pyruvoyltetrahydropterin/6-carboxytetrahydropterin synthase: MuYL_0223, MuYL_2113.
  L-Serine <=> O-Acetyl-L-serine. L-Serine + Acetyl-CoA <=> O-Acetyl-L-serine + CoA (R00586, EC 2.3.1.30). Catalysed by serine O-acetyltransferase: MuYL_0419, MuYL_2054.
  N-Acetyl-D-mannosamine 6-phosphate <=> N-Acetylneuraminate 9-phosphate. N-Acetylneuraminate 9-phosphate + Orthophosphate <=> N-Acetyl-D-mannosamine 6-phosphate + Phosphoenolpyruvate + H2O (R04435, EC 2.5.1.56, 2.5.1.57). Catalysed by sialic acid synthase: MuYL_3260.
  L-Tyrosine <=> Tyramine. L-Tyrosine <=> Tyramine + CO2 (R00736, EC 4.1.1.28). Catalysed by aromatic-L-amino-acid/L-tryptophan decarboxylase: MuYL_2297.
  Ammonia <=> L-Glutamine. ATP + L-Glutamate + Ammonia <=> ADP + Orthophosphate + L-Glutamine (R00253, EC 6.3.1.2). Catalysed by glutamine synthetase: MuYL_3133, MuYL_3135, MuYL_3180.
  L-Ribulose 5-phosphate <=> D-Xylulose 5-phosphate (R05850, EC 5.1.3.4). Catalysed by L-ribulose-5-phosphate 4-epimerase: MuYL_1625.
  4'-Dephosphorylated 1-PEtN-KDO-lipid A <=> H. pylori KDO-lipid A. 4'-Dephosphorylated 1-PEtN-KDO-lipid A + H2O <=> H. pylori KDO-lipid A + (R)-3-(Tetradecanoyloxy)hexadecanoic acid (R12204, EC 3.1.1.-). Catalysed by lipid A 3-O-deacylase: MuYL_1422.
  L-Serine <=> Pyruvate. L-Serine <=> Pyruvate + Ammonia (R00220, EC 4.3.1.17, 4.3.1.19). Catalysed by L-serine dehydratase: MuYL_4128; threonine dehydratase: MuYL_0829.
  8-Amino-7-(carboxyamino)nonanoate <=> Dethiobiotin. 8-Amino-7-(carboxyamino)nonanoate + ATP <=> Dethiobiotin + ADP + Orthophosphate (R12934, EC 6.3.3.3). Catalysed by dethiobiotin synthetase: MuYL_2830.

Name of this pathway: Metabolic pathways - Mucilaginibacter xinganensis
KEGG pathway muc01100
